palmitate biosynthesis I (animals and fungi) in an organism or community that the file does not name
Subsystem of Rpom_0 (C-CoMP-STC/rpom-fba), a genome-scale metabolic model of an organism or community that the file does not name. It holds 13 reactions and 9 genes.
The model file names no subsystems; reactions are grouped by the subsystem or pathway that their identifiers have in BiGG, VMH, KEGG or MetaCyc, so a group may be only a fragment of its pathway.

- a butanoyl-[acp] + NADP+ ⇌ a (2E)-but-2-enoyl-[acp] + NADPH + H+ in the cytosol. Crotonyl-[acyl-carrier protein] reductase (NADP) (EC 1.3.1.10, 1.3.1.39, 2.3.1.85, 2.3.1.86), encoded by x(1184) or x(865) or x(1181) or x(866).
- a hexanoyl-[acp] + NADP+ ⇌ a (2E)-hex-2-enoyl-[acp] + NADPH + H+ in the cytosol. Hexanoyl-[acyl-carrier protein]:oxoacyl- and enoyl-reducing and (EC 1.3.1.10, 1.3.1.39, 2.3.1.85, 2.3.1.86), encoded by x(1184) or x(865) or x(1181) or x(866).
- NADP+ + an octanoyl-[acp] ⇌ a (2E)-oct-2-enoyl-[acp] + NADPH + H+ in the cytosol. Octanoyl-[acyl-carrier protein]:malonyl-CoA (EC 1.3.1.10, 1.3.1.39, 2.3.1.85, 2.3.1.86), encoded by x(1184) or x(865) or x(1181) or x(866).
- a decanoyl-[acp] + NADP+ ⇌ NADPH + H+ + a (2E)-dec-2-enoyl-[acp] in the cytosol. trans-delta2-decenoyl-[acp]reductase (EC 1.3.1.10, 1.3.1.39, 2.3.1.85, 2.3.1.86), encoded by x(1184) or x(865) or x(1181) or x(866).
- a dodecanoyl-[acp] + NADP+ ⇌ a (2E)-dodec-2-enoyl-[acp] + NADPH + H+ in the cytosol. Dodecanoyl-[acyl-carrier protein]: malonyl-CoA (EC 1.3.1.10, 1.3.1.39, 2.3.1.85, 2.3.1.86), encoded by x(1184) or x(865) or x(1181) or x(866).
- a myristoyl-[acp] + NADP+ ⇌ NADPH + H+ + a (2E)-tetradec-2-enoyl-[acp] in the cytosol. enoyl-[acyl-carrier-protein] reductase (NADPH) (n-C14:0) (EC 1.3.1.10, 1.3.1.39, 2.3.1.85, 2.3.1.86), encoded by x(1184) or x(865) or x(1181) or x(866).
- NADP+ + a palmitoyl-[acp] ⇌ a (2E)-hexadec-2-enoyl-[acp] + NADPH + H+ in the cytosol. enoyl-[acyl-carrier-protein] reductase (NADPH) (n-C16:0) (EC 1.3.1.10, 1.3.1.39, 2.3.1.85, 2.3.1.86), encoded by x(1184) or x(865) or x(1181) or x(866).
- a butanoyl-[acp] + malonyl-CoA + H+ ⇌ a 3-oxohexanoyl-[acp] + CO2 + coenzyme A in the cytosol. 3-oxo-hexanoyl-[acyl-carrier protein] synthase (EC 2.3.1.86), encoded by x(1199) or x(1181) or x(1198) or x(1197) or x(1196) or x(1184).
- a hexanoyl-[acp] + malonyl-CoA + H+ ⇌ a 3-oxooctanoyl-[acp] + CO2 + coenzyme A in the cytosol. 3-oxo-octanoyl-[acyl-carrier protein] synthase (EC 2.3.1.86), encoded by x(1199) or x(1181) or x(1198) or x(1197) or x(1196) or x(1184).
- malonyl-CoA + an octanoyl-[acp] + H+ ⇌ a 3-oxodecanoyl-[acp] + CO2 + coenzyme A in the cytosol. 3-oxo-decanoyl-[acyl-carrier protein] synthase (EC 2.3.1.86), encoded by x(1199) or x(1181) or x(1198) or x(1197) or x(1196) or x(1184).
- a decanoyl-[acp] + malonyl-CoA + H+ ⇌ a 3-oxododecanoyl-[acp] + CO2 + coenzyme A in the cytosol. 3-oxo-dodecanoyl-[acyl-carrier protein] synthase (EC 2.3.1.86), encoded by x(1199) or x(1181) or x(1198) or x(1197) or x(1196) or x(1184).
- a dodecanoyl-[acp] + malonyl-CoA + H+ ⇌ a 3-oxotetradecanoyl-[acp] + CO2 + coenzyme A in the cytosol. 3-oxo-meristoyl-[acyl-carrier protein] synthase (EC 2.3.1.86), encoded by x(1199) or x(1181) or x(1198) or x(1197) or x(1196) or x(1184).
- malonyl-CoA + a myristoyl-[acp] + H+ ⇌ a 3-oxohexadecanoyl-[acp] + CO2 + coenzyme A in the cytosol. 3-oxo-palmitoyl-[acyl-carrier protein] synthase (EC 2.3.1.86), encoded by x(1199) or x(1181) or x(1198) or x(1197) or x(1196) or x(1184).

Genes: x, 1184, 865, 1181, 866, 1199, 1198, 1197, 1196